One subsystem of Path2Models BMID000000142487, a genome-scale metabolic model of Escherichia coli (strain ATCC 55124 / KO11): 2 reactions and 3 genes.
The model assigns no subsystems; reactions are grouped by the KEGG pathway of their KEGG reaction, so a group may be only a fragment of its pathway. Arrows are two-way because the pipeline did not curate directions.

1. R05506, EC 2.3.1.-, 2.3.1.16
   CoA + 3-oxo-3-phenylpropionyl-CoA ⇌ acetyl-CoA(4-) + benzoyl-CoA  (intracellular)
   Genes: KO11_10990
   KEGG R05506

2. R05440, EC 1.14.12.-
   H(+) + NADH(2-) + ethylbenzene + dioxygen ⇌ cis-1,2-dihydro-3-ethylcatechol + NAD(+)  (intracellular)
   Genes: KO11_10110 or KO11_10120
   KEGG R05440

Genes: KO11_10990, KO11_10110, KO11_10120

Subsystem: Ethylbenzene degradation